AGORA2 Streptococcus oralis SK313: Cell wall biosynthesis
Organism: Streptococcus oralis SK313
38 reactions and 24 genes.

1. CDP-glycerol polyglycerophosphate glycerophosphotransferase (CDPGLYCGPT)
   N-Acetyl-beta-D-mannosaminyl-1,4-N-acetyl-D- glucosaminyldiphosphoundecaprenol + 45 CDPglycerol <=> 45 CMP + 45 H+ + Prenol-45n teichoic acid  (cytosol)

2. D-alanine-polyphosphoribitol ligase (ALAPGPL)
   45 D-alanine + 45 ATP + Prenol-45n teichoic acid => 45 AMP + 45 H2O + 45 Diphosphate + Prenol-45n teichoic acid-alanine substituted  (cytosol)
   Genes: Streptococcus_oralis_SK313__.RAST.CDS.1711 and (Streptococcus_oralis_SK313__.RAST.CDS.1641 or Streptococcus_oralis_SK313__.RAST.CDS.1712) and Streptococcus_oralis_SK313__.RAST.CDS.1713 and (Streptococcus_oralis_SK313__.RAST.CDS.1710 or Streptococcus_oralis_SK313__.RAST.CDS.1640 or Streptococcus_oralis_SK313__.RAST.CDS.1639)

3. Teichoic acid D-alanine substituted export (TECAAE)
   Peptidoglycan polymer (n-1 subunits) + Prenol-45n teichoic acid-alanine substituted <=> glycerol teichoic acid (n=45), linked, D-ala substituted + Undecaprenyl phosphate  (cytosol)

4. UDP-N-acetylglucosamine:undecaprenylphosphate N-acetylglucosamine -1-phosphate transferase (ACGAMT), EC 2.7.8.33
   UDP-N-acetyl-alpha-D-glucosamine(2-) + Undecaprenyl phosphate => UMP + Undecaprenyl diphospho N-acetyl-glucosamine  (cytosol)

5. Minor teichoic acid synthesis (n=30) (TECA4S)
   H2O + 30 UDP-N-acetyl-D-galactosamine(2-) + 30 UDPglucose <=> minor teichoic acid (acetylgalactosamine glucose phosphate, n=30) + 30 UDP + 30 UMP  (cytosol)

6. phospho-N-acetylmuramoyl-pentapeptide-transferase (gamma-glutamate) (PAPPT2), EC 2.7.8.13
   UDP-N-acetylmuramoyl-L-alanyl-gamma-D-glutamyl-L-lysyl-D-alanyl-D-alanine + Undecaprenyl phosphate => Undecaprenyl-diphospho-N-acetylmuramoyl-L-alanyl-gamma-D-glutamyl-L-lysyl-D-alanyl-D-alanine + UMP  (cytosol)
   Genes: Streptococcus_oralis_SK313__.RAST.CDS.1897

7. UDP-N-acetylglucosamine-N-acetylmuramyl-(pentapeptide)pyrophosphoryl-undecaprenol N-acetylglucosamine transferase (UAGPT2), EC 2.4.1.227
   Undecaprenyl-diphospho-N-acetylmuramoyl-L-alanyl-gamma-D-glutamyl-L-lysyl-D-alanyl-D-alanine + UDP-N-acetyl-alpha-D-glucosamine(2-) => H+ + Undecaprenyl-diphospho-N-acetylmuramoyl-(N-acetylglucosamine)-L-alanyl-gamma-D-glutamyl-L-lysyl-D-alanyl-D-alanine + UDP  (cytosol)
   Genes: Streptococcus_oralis_SK313__.RAST.CDS.1204

8. glutamine synthetase (uaaGgla) (GLNSP2), EC 6.3.1.2
   ATP + Ammonium + Undecaprenyl-diphospho-N-acetylmuramoyl-(N-acetylglucosamine)-L-alanyl-gamma-D-glutamyl-L-lysyl-D-alanyl-D-alanine => ADP + H+ + phosphate + Undecaprenyl-diphospho-N-acetylmuramoyl-(N-acetylglucosamine)-L-alanyl-D-isoglutaminyl-L-lysyl-D-alanyl-D-alanine  (cytosol)
   Genes: Streptococcus_oralis_SK313__.RAST.CDS.1866 or Streptococcus_oralis_SK313__.RAST.CDS.1867

9. phospho-N-acetylmuramoyl-pentapeptide-transferase (meso-2,6-diaminopimelate) (PAPPT3), EC 2.7.8.13
   Undecaprenyl phosphate + UDP-N-acetylmuramoyl-L-alanyl-D-glutamyl-meso-2,6-diaminopimeloyl-D-alanyl-D-alanine => Undecaprenyl-diphospho-N-acetylmuramoyl-L-alanyl-D-glutamyl-meso-2,6-diaminopimeloyl-D-alanyl-D-alanine + UMP  (cytosol)
   Genes: Streptococcus_oralis_SK313__.RAST.CDS.1897

10. UDP-N-acetylglucosamine-N-acetylmuramyl-(pentapeptide)pyrophosphoryl-undecaprenol N-acetylglucosamine transferase (UAGPT3), EC 2.4.1.227
   UDP-N-acetyl-alpha-D-glucosamine(2-) + Undecaprenyl-diphospho-N-acetylmuramoyl-L-alanyl-D-glutamyl-meso-2,6-diaminopimeloyl-D-alanyl-D-alanine => H+ + Undecaprenyl-diphospho-N-acetylmuramoyl-(N-acetylglucosamine)-L-ala-D-glu-meso-2,6-diaminopimeloyl-D-ala-D-ala + UDP  (cytosol)
   Genes: Streptococcus_oralis_SK313__.RAST.CDS.1204

11. glutamine synthetase (uaagmda) (GLNSP3), EC 6.3.1.2
   ATP + Ammonium + Undecaprenyl-diphospho-N-acetylmuramoyl-(N-acetylglucosamine)-L-ala-D-glu-meso-2,6-diaminopimeloyl-D-ala-D-ala => ADP + H+ + phosphate + Undecaprenyl-diphospho-N-acetylmuramoyl-(N-acetylglucosamine)-L-alanyl-D-glutaminyl-meso-2,6-diaminopimeloyl-D-alanyl-D-alanine  (cytosol)
   Genes: Streptococcus_oralis_SK313__.RAST.CDS.1866 or Streptococcus_oralis_SK313__.RAST.CDS.1867

12. Peptidoglycan subunit synthesis (PEPGLY)
   Peptidoglycan polymer (n-1 subunits) + H+ + Undecaprenyl-diphospho-N-acetylmuramoyl-(N-acetylglucosamine)-L-ala-D-glu-meso-2,6-diaminopimeloyl-D-ala-D-ala => Peptidoglycan polymer (n subunits) + CO2 + Undecaprenyl diphosphate  (cytosol)
   Genes: Streptococcus_oralis_SK313__.RAST.CDS.174 or Streptococcus_oralis_SK313__.RAST.CDS.1428 or Streptococcus_oralis_SK313__.RAST.CDS.2070

13. undecaprenyl-diphosphatase (UDCPDP), EC 3.6.1.27
   H2O + Undecaprenyl diphosphate => H+ + phosphate + Undecaprenyl phosphate  (cytosol)
   Genes: Streptococcus_oralis_SK313__.RAST.CDS.1472

14. Teichoic acid glucose substituted export (TECAGE)
   Peptidoglycan polymer (n-1 subunits) + Prenol-45n teichoic acid-glucose substituted <=> glycerol teichoic acid (n=45), linked, glucose substituted + Undecaprenyl phosphate  (cytosol)

15. Teichoic acid unsubstituted export (TECAUE)
   Peptidoglycan polymer (n-1 subunits) + Prenol-45n teichoic acid <=> glycerol teichoic acid (n=45), linked, unsubstituted + Undecaprenyl phosphate  (cytosol)

16. Polyglycerol-phosphate alpha-glucosyltransferase (PGPGT)
   Prenol-45n teichoic acid + 45 UDPglucose <=> 45 H+ + Prenol-45n teichoic acid-glucose substituted + 45 UDP  (cytosol)

17. glucosamine-1-phosphate N-acetyltransferase (G1PACT), EC 2.3.1.157
   Acetyl-CoA + D-Glucosamine 1-phosphate => N-Acetyl-D-glucosamine 1-phosphate + CoA + H+  (cytosol)
   Genes: Streptococcus_oralis_SK313__.RAST.CDS.901 and Streptococcus_oralis_SK313__.RAST.CDS.901

18. glutamine synthetase (uaaAgld) (GLNSP1), EC 6.3.1.2
   ATP + Ammonium + Undecaprenyl-diphospho-N-acetylmuramoyl-(N-acetylglucosamine)-L-alanyl-D-glutamyl-L-lysyl-D-alanyl-D-alanine => ADP + H+ + phosphate + Undecaprenyl-diphospho-N-acetylmuramoyl-(N-acetylglucosamine)-L-alanyl-D-glutaminyl-L-lysyl-D-alanyl-D-alanine  (cytosol)
   Genes: Streptococcus_oralis_SK313__.RAST.CDS.1867 or Streptococcus_oralis_SK313__.RAST.CDS.1866

19. Hexadecanoyl(palmitoyl)-glycerol-3-phosphate O-acyltransferase (HDG3PACT)
   Glycerol 3-phosphate + fa6coa,Iso-C16:0 CoA Isohexadecanoyl-CoA <=> 1-hexadecanoyl-sn-glycerol 3-phosphate + CoA  (cytosol)
   Genes: Streptococcus_oralis_SK313__.RAST.CDS.68 and Streptococcus_oralis_SK313__.RAST.CDS.599

20. phosphoglucosamine mutase (PGAMT), EC 5.4.2.10
   D-Glucosamine 1-phosphate <=> D-Glucosamine 6-phosphate  (cytosol)
   Genes: Streptococcus_oralis_SK313__.RAST.CDS.369

21. Stearoyl-glycerol-3-phosphate O-acyltransferase (SGAT)
   Glycerol 3-phosphate + Stearoyl-CoA (n-C18:0CoA) => 1-octadecanoyl-sn-glycerol 3-phosphate + CoA  (cytosol)
   Genes: Streptococcus_oralis_SK313__.RAST.CDS.68 and Streptococcus_oralis_SK313__.RAST.CDS.599

22. Tetradecanoyl-CoA(myristoyl)-glycerol-3-phosphate O-acyltransferase (TDG3PACT)
   Glycerol 3-phosphate + Tetradecanoyl-CoA (n-C14:0CoA) <=> 1-tetradecanoyl-sn-glycerol 3-phosphate + CoA  (cytosol)
   Genes: Streptococcus_oralis_SK313__.RAST.CDS.68 and Streptococcus_oralis_SK313__.RAST.CDS.599

23. DTDP-4-Dehydrorhamnose 3, 5-Epimerase (TDPDRE), EC 5.1.3.13
   dTDP-4-dehydro-6-deoxy-alpha-D-glucose(2-) => dTDP-4-dehydro-6-deoxy-L-mannose(2-)  (cytosol)
   Genes: Streptococcus_oralis_SK313__.RAST.CDS.1439

24. Myristoyl-lipoteichoic acid synthesis n=24 unlinked D-alanine substituted (TECA3S140)
   24 D-alanine + 24 ATP + Myristoyllipoteichoic acid (n=24), linked, unsubstituted => 24 AMP + 24 H2O + Myristoyllipoteichoic acid (n=24), linked, D-alanine substituted + 24 Diphosphate  (cytosol)
   Genes: Streptococcus_oralis_SK313__.RAST.CDS.1640 or Streptococcus_oralis_SK313__.RAST.CDS.1639 or Streptococcus_oralis_SK313__.RAST.CDS.1710

25. Palmitoyl-lipoteichoic acid synthesis n=24 unlinked D-alanine substituted (TECA3S160)
   24 D-alanine + 24 ATP + Palmitoyllipoteichoic acid (n=24), linked, unsubstituted => 24 AMP + 24 H2O + Palmitoyllipoteichoic acid (n=24), linked, D-alanine substituted + 24 Diphosphate  (cytosol)
   Genes: Streptococcus_oralis_SK313__.RAST.CDS.1639 or Streptococcus_oralis_SK313__.RAST.CDS.1640 or Streptococcus_oralis_SK313__.RAST.CDS.1710

26. Stearoyl-lipoteichoic acid synthesis n=24 unlinked D-alanine substituted (TECA3S180)
   24 D-alanine + 24 ATP + Stearoyllipoteichoic acid (n=24), linked, unsubstituted => 24 AMP + 24 H2O + 24 Diphosphate + Stearoyllipoteichoic acid (n=24), linked, D-alanine substituted  (cytosol)
   Genes: Streptococcus_oralis_SK313__.RAST.CDS.1710 or Streptococcus_oralis_SK313__.RAST.CDS.1639 or Streptococcus_oralis_SK313__.RAST.CDS.1640

27. Anteisopentadecanoyl-lipoteichoic acid synthesis n=24 unlinked D-alanine substituted (TECA3SAI15)
   Anteisopentadecanoyllipoteichoic acid (n=24), linked, unsubstituted + 24 D-alanine + 24 ATP => Anteisopentadecanoyllipoteichoic acid (n=24), linked, D-alanine substituted + 24 AMP + 24 H2O + 24 Diphosphate  (cytosol)
   Genes: Streptococcus_oralis_SK313__.RAST.CDS.1640 or Streptococcus_oralis_SK313__.RAST.CDS.1639 or Streptococcus_oralis_SK313__.RAST.CDS.1710

28. Anteisoheptadecanoyl-lipoteichoic acid synthesis n=24 unlinked D-alanine substituted (TECA3SAI17)
   Anteisoheptadecanoyllipoteichoic acid (n=24), linked, unsubstituted + 24 D-alanine + 24 ATP => Anteisoheptadecanoyllipoteichoic acid (n=24), linked, D-alanine substituted + 24 AMP + 24 H2O + 24 Diphosphate  (cytosol)
   Genes: Streptococcus_oralis_SK313__.RAST.CDS.1640 or Streptococcus_oralis_SK313__.RAST.CDS.1639 or Streptococcus_oralis_SK313__.RAST.CDS.1710

29. Isotetradecanoyl-lipoteichoic acid synthesis n=24 unlinked D-alanine substituted (TECA3SI14)
   24 D-alanine + 24 ATP + Isotetradecanoyllipoteichoic acid (n=24), linked, unsubstituted => 24 AMP + 24 H2O + Isotetradecanoyllipoteichoic acid (n=24), linked, D-alanine substituted + 24 Diphosphate  (cytosol)
   Genes: Streptococcus_oralis_SK313__.RAST.CDS.1640 or Streptococcus_oralis_SK313__.RAST.CDS.1639 or Streptococcus_oralis_SK313__.RAST.CDS.1710

30. Isopentadecanoyl-lipoteichoic acid synthesis n=24 unlinked D-alanine substituted (TECA3SI15)
   24 D-alanine + 24 ATP + Isopentadecanoyllipoteichoic acid (n=24), linked, unsubstituted => 24 AMP + 24 H2O + Isopentadecanoyllipoteichoic acid (n=24), linked, D-alanine substituted + 24 Diphosphate  (cytosol)
   Genes: Streptococcus_oralis_SK313__.RAST.CDS.1710 or Streptococcus_oralis_SK313__.RAST.CDS.1640 or Streptococcus_oralis_SK313__.RAST.CDS.1639

31. Isohexadecanoyl-lipoteichoic acid synthesis n=24 unlinked D-alanine substituted (TECA3SI16)
   24 D-alanine + 24 ATP + Isohexadecanoyllipoteichoic acid (n=24), linked, unsubstituted => 24 AMP + 24 H2O + Isohexadecanoyllipoteichoic acid (n=24), linked, D-alanine substituted + 24 Diphosphate  (cytosol)
   Genes: Streptococcus_oralis_SK313__.RAST.CDS.1710 or Streptococcus_oralis_SK313__.RAST.CDS.1640 or Streptococcus_oralis_SK313__.RAST.CDS.1639

32. Isoheptadecanoyl-lipoteichoic acid synthesis n=24 unlinked D-alanine substituted (TECA3SI17)
   24 D-alanine + 24 ATP + Isoheptadecanoyllipoteichoic acid (n=24), linked, unsubstituted => 24 AMP + 24 H2O + Isoheptadecanoyllipoteichoic acid (n=24), linked, D-alanine substituted + 24 Diphosphate  (cytosol)
   Genes: Streptococcus_oralis_SK313__.RAST.CDS.1639 or Streptococcus_oralis_SK313__.RAST.CDS.1640 or Streptococcus_oralis_SK313__.RAST.CDS.1710

33. UDP-N-acetylenolpyruvoylglucosamine reductase (UAPGR), EC 1.1.1.158
   H+ + NADPH + UDP-N-acetyl-3-O-(1-carboxyvinyl)-D-glucosamine => NADP+ + UDP-N-acetylmuramate  (cytosol)
   Genes: Streptococcus_oralis_SK313__.RAST.CDS.506

34. UDP-N-acetylmuramoyl-L-alanine synthetase (UAMAS), EC 6.3.2.8
   L-alanine + ATP + UDP-N-acetylmuramate => ADP + H+ + phosphate + UDP-N-acetylmuramoyl-L-alanine  (cytosol)
   Genes: Streptococcus_oralis_SK313__.RAST.CDS.420

35. UDP-N-acetylmuramoyl-L-alanyl-D-glutamate synthetase (UAMAGS), EC 6.3.2.9
   ATP + D-Glutamate + UDP-N-acetylmuramoyl-L-alanine => ADP + H+ + phosphate + UDP-N-acetylmuramoyl-L-alanyl-D-glutamate  (cytosol)
   Genes: Streptococcus_oralis_SK313__.RAST.CDS.1205

36. UDP-N-acetylmuramoyl-L-alanyl-D-glutamyl-meso-2,6-diaminopimelate synthetase (UAAGDS), EC 6.3.2.13
   meso-2,6-Diaminoheptanedioate + ATP + UDP-N-acetylmuramoyl-L-alanyl-D-glutamate => ADP + H+ + phosphate + UDP-N-acetylmuramoyl-L-alanyl-D-gamma-glutamyl-meso-2,6-diaminopimelate  (cytosol)

37. UDP-N-acetylmuramoyl-L-alanyl-D-glutamyl-meso-2,6-diaminopimeloyl-D-alanyl-D-alanine synthetase (UGMDDS), EC 6.3.2.15
   D-Alanyl-D-alanine + ATP + UDP-N-acetylmuramoyl-L-alanyl-D-gamma-glutamyl-meso-2,6-diaminopimelate => ADP + H+ + phosphate + UDP-N-acetylmuramoyl-L-alanyl-D-glutamyl-meso-2,6-diaminopimeloyl-D-alanyl-D-alanine  (cytosol)

38. Undecaprenyl diphosphate synthase (UDCPDPS), EC 2.5.1.31
   Farnesyl diphosphate + 8 Isopentenyl diphosphate => 8 Diphosphate + Undecaprenyl diphosphate  (cytosol)
   Genes: Streptococcus_oralis_SK313__.RAST.CDS.1539

Genes: Streptococcus_oralis_SK313__.RAST.CDS.1711, Streptococcus_oralis_SK313__.RAST.CDS.1641, Streptococcus_oralis_SK313__.RAST.CDS.1712, Streptococcus_oralis_SK313__.RAST.CDS.1713, Streptococcus_oralis_SK313__.RAST.CDS.1710, Streptococcus_oralis_SK313__.RAST.CDS.1640, Streptococcus_oralis_SK313__.RAST.CDS.1639, Streptococcus_oralis_SK313__.RAST.CDS.901, Streptococcus_oralis_SK313__.RAST.CDS.1867, Streptococcus_oralis_SK313__.RAST.CDS.1866, Streptococcus_oralis_SK313__.RAST.CDS.68, Streptococcus_oralis_SK313__.RAST.CDS.599, Streptococcus_oralis_SK313__.RAST.CDS.1897, Streptococcus_oralis_SK313__.RAST.CDS.174, Streptococcus_oralis_SK313__.RAST.CDS.1428, Streptococcus_oralis_SK313__.RAST.CDS.2070, Streptococcus_oralis_SK313__.RAST.CDS.369, Streptococcus_oralis_SK313__.RAST.CDS.1439, Streptococcus_oralis_SK313__.RAST.CDS.1204, Streptococcus_oralis_SK313__.RAST.CDS.1205, Streptococcus_oralis_SK313__.RAST.CDS.420, Streptococcus_oralis_SK313__.RAST.CDS.506, Streptococcus_oralis_SK313__.RAST.CDS.1472, Streptococcus_oralis_SK313__.RAST.CDS.1539